One subsystem of Path2Models BMID000000142069, a genome-scale metabolic model of Mycobacterium indicus pranii MTCC 9506: 22 reactions and 24 genes.
The model assigns no subsystems; reactions are grouped by the KEGG pathway of their KEGG reaction, so a group may be only a fragment of its pathway. Arrows are two-way because the pipeline did not curate directions.

1. 10-Formyltetrahydrofolate:L-methionyl-tRNA N-formyltransferase, EC 2.1.2.9
   (6S)-5,6,7,8-tetrahydrofolate + N-formylmethionyl-tRNA(fMet) ⇌ 10-formyltetrahydrofolate(2-) + Met-tRNA(Met)  (intracellular)
   Genes: MIP_04830

2. L-Methionine:tRNAMet ligase (AMP-forming), EC 6.1.1.10
   H(+) + diphosphate(3-) + AMP + Met-tRNA(Met) ⇌ ATP + L-methionine zwitterion + tRNA(Met)  (intracellular)
   Genes: MIP_01689

3. L-Cysteine:tRNA(Cys) ligase (AMP-forming), EC 6.1.1.16
   H(+) + ATP + L-cysteine zwitterion + tRNA(Cys) ⇌ diphosphate(3-) + AMP + L-cysteinyl-tRNA(Cys)  (intracellular)
   Genes: MIP_00914

4. L-glutamate:tRNA(Glu) ligase (AMP-forming), EC 6.1.1.17, 6.1.1.24
   ATP + L-glutamate + tRNA(Glu) ⇌ diphosphate(3-) + AMP + L-glutamyl-tRNA(Glu)  (intracellular)
   Genes: MIP_05537

5. Glu-tRNA(Gln):L-glutamine amido-ligase(ADP-forming), EC 6.3.5.7
   H2O + ATP + L-glutamine zwitterion + L-glutamyl-tRNA(Glu) ⇌ 2 H(+) + ADP + L-glutamate + Gln-tRNA(Gln) + phosphate  (intracellular)
   Genes: MIP_05564 or MIP_05572 or MIP_05574

6. Asp-tRNA(Asn):L-glutamine amido-ligase (ADP-forming), EC 6.3.5.6
   H2O + ATP + L-glutamine zwitterion + L-aspartyl-tRNA(Asn) ⇌ 2 H(+) + ADP + L-glutamate + Asn-tRNA(Asn) + phosphate  (intracellular)
   Genes: MIP_05564 or MIP_05572 or MIP_05574

7. L-Isoleucine:tRNA(Ile) ligase (AMP-forming), EC 6.1.1.5
   H(+) + diphosphate(3-) + AMP + L-isoleucyl-tRNA(Ile) ⇌ L-isoleucine zwitterion + ATP + tRNA(Ile)  (intracellular)
   Genes: MIP_04551

8. L-Histidine:tRNA(His) ligase (AMP-forming), EC 6.1.1.21
   H(+) + diphosphate(3-) + AMP + L-histidyl-tRNA(His) ⇌ L-histidine zwitterion + ATP + tRNA(His)  (intracellular)
   Genes: MIP_04951

9. L-Phenylalanine:tRNA(Ala) ligase (AMP-forming), EC 6.1.1.20
   H(+) + diphosphate(3-) + AMP + L-phenylalanyl-tRNA(Phe) ⇌ ATP + tRNA(Phe) + L-phenylalanine  (intracellular)
   Genes: MIP_04351 or MIP_04353

10. L-Arginine:tRNA(Arg) ligase (AMP-forming), EC 6.1.1.19
   2 H(+) + diphosphate(3-) + AMP + Arg-tRNA(Arg) ⇌ ATP + L-argininium(1+) + tRNA(Arg)  (intracellular)
   Genes: MIP_02158

11. glycine:tRNA(Gly) ligase (AMP-forming), EC 6.1.1.14
   H(+) + diphosphate(3-) + AMP + glycyl-tRNA(Gly) ⇌ glycine + ATP + tRNA(Gly)  (intracellular)
   Genes: MIP_02843

12. L-Aspartate:tRNA(Asp) ligase (AMP-forming), EC 6.1.1.12, 6.1.1.23
   ATP + L-aspartate(1-) + tRNA(Asp) ⇌ diphosphate(3-) + AMP + L-aspartyl-tRNA(Asn)  (intracellular)
   Genes: MIP_04927

13. L-Serine:tRNA(Ser) ligase (AMP-forming), EC 6.1.1.11
   H(+) + diphosphate(3-) + AMP + L-seryl-tRNA(Ser) ⇌ ATP + L-serine + tRNA(Ser)  (intracellular)
   Genes: MIP_00501

14. L-serine:tRNASec ligase (AMP-forming), EC 6.1.1.11
   H(+) + ATP + L-serine + tRNA(Sec) ⇌ diphosphate(3-) + AMP + L-seryl-tRNA(Sec)  (intracellular)
   Genes: MIP_00501

15. L-Valine:tRNAVal ligase (AMP-forming), EC 6.1.1.9
   H(+) + diphosphate(3-) + AMP + L-valyl-tRNA(Val) ⇌ L-valine zwitterion + ATP + tRNA(Val)  (intracellular)
   Genes: MIP_02521

16. L-Alanine:tRNA(Ala) ligase (AMP-forming), EC 6.1.1.7
   H(+) + diphosphate(3-) + AMP + Ala-tRNA(Ala) ⇌ ATP + L-alanine zwitterion + tRNA(Ala)  (intracellular)
   Genes: MIP_04900

17. L-Lysine:tRNALys ligase (AMP-forming), EC 6.1.1.6
   H(+) + ATP + L-lysinium(1+) + MNXM95609 ⇌ diphosphate(3-) + AMP + L-lysyl-tRNA(Lys)  (intracellular)
   Genes: MIP_00892 or MIP_04366

18. L-Leucine:tRNA(Leu) ligase (AMP-forming), EC 6.1.1.4
   H(+) + diphosphate(3-) + AMP + Leu-tRNA(Leu) ⇌ L-leucine zwitterion + ATP + tRNA(Leu)  (intracellular)
   Genes: MIP_00064

19. L-Threonine:tRNA(Thr) ligase (AMP-forming), EC 6.1.1.3
   H(+) + diphosphate(3-) + AMP + L-threonyl-tRNA(Thr) ⇌ L-threonine zwitterion + ATP + tRNA(Thr)  (intracellular)
   Genes: MIP_05008

20. L-Tryptophan -tRNA(Trp) ligase (AMP-forming), EC 6.1.1.2
   H(+) + diphosphate(3-) + AMP + L-tryptophyl-tRNA(Trp) ⇌ ATP + tRNA(Trp) + L-tryptophan zwitterion  (intracellular)
   Genes: MIP_06290

21. L-Tyrosine:tRNA(Tyr) ligase (AMP-forming), EC 6.1.1.1
   H(+) + diphosphate(3-) + AMP + L-tyrosyl-tRNA(Tyr) ⇌ ATP + L-tyrosine zwitterion + tRNA(Tyr)  (intracellular)
   Genes: MIP_04304

22. L-proline:tRNA(Pro) ligase (AMP-forming), EC 6.1.1.15
   H(+) + diphosphate(3-) + AMP + L-prolyl-tRNA(Pro) ⇌ L-proline + ATP + tRNA(Pro)  (intracellular)
   Genes: MIP_05310

Subsystem: Aminoacyl-tRNA biosynthesis